Lactobacillus sakei strain RI-404 (Tjmoutinho/Lactobacillus): Pyrimidine metabolism
Organism: Latilactobacillus sakei
39 reactions and 38 genes.
The model file names no subsystems; reactions are grouped by the subsystem or pathway that their identifiers have in BiGG, VMH, KEGG or MetaCyc, so a group may be only a fragment of its pathway.

- ATP + CMP + H+ <-> ADP + CDP in the cytosol. ATP:CMP phosphotransferase (EC 2.7.4.14, 2.7.4.25), encoded by 1599__SBML_DOT(SBML_DOT__peg_._1876.
- CDP + trdrd -> H2O + dCDP + trdox in the cytosol. 2'-Deoxycytidine diphosphate:oxidized-thioredoxin 2'-oxidoreductase (EC 1.17.4.1), encoded by 1599__SBML_DOT(SBML_DOT__peg_._1699 and 1599__SBML_DOT(SBML_DOT__peg_._1700 and 1599__SBML_DOT(SBML_DOT__peg_._530.
- ATP + H+ + dCMP <-> ADP + dCDP in the cytosol. ATP:dCMP phosphotransferase (EC 2.7.4.14, 2.7.4.25), encoded by 1599__SBML_DOT(SBML_DOT__peg_._1876.
- NADPH + H+ + trdox <-> NADP + trdrd in the cytosol. NADPH:oxidized-thioredoxin oxidoreductase (EC 1.6.4.5, 1.8.1.9), encoded by 1599__SBML_DOT(SBML_DOT__peg_._1044 or 1599__SBML_DOT(SBML_DOT__peg_._47.
- CTP + trdrd -> H2O + dCTP + trdox in the cytosol. 2'-Deoxyuridine 5'-triphosphate:oxydized-thioredoxin 2'-oxidoreductase (EC 1.17.4.2), encoded by 1599__SBML_DOT(SBML_DOT__peg_._690.
- UTP + trdrd -> H2O + dUTP + trdox in the cytosol. 2'-Deoxyuridine 5'-triphosphate:oxydized-thioredoxin 2'-oxidoreductase (EC 1.17.4.2), encoded by 1599__SBML_DOT(SBML_DOT__peg_._690.
- H2O + dUTP -> PPi + 2 H+ + dUMP in the cytosol. dUTP nucleotidohydrolase (EC 3.6.1.19, 3.6.1.23), encoded by 1599__SBML_DOT(SBML_DOT__peg_._1390 or 1599__SBML_DOT(SBML_DOT__peg_._1450.
- ATP + Deoxyuridine <-> ADP + H+ + dUMP in the cytosol. ATP:deoxyuridine 5'-phosphotransferase (EC 2.7.1.21), encoded by 1599__SBML_DOT(SBML_DOT__peg_._1751.
- ATP + H+ + dUMP <-> ADP + dUDP in the cytosol. ATP:dUMP phosphotransferase (EC 2.7.4.4, 2.7.4.9), encoded by 1599__SBML_DOT(SBML_DOT__peg_._271.
- 5-10-Methylenetetrahydrofolate + dUMP -> dTMP + Dihydrofolate in the cytosol. 5,10-Methylenetetrahydrofolate:dUMP C-methyltransferase (EC 2.1.1.45), encoded by 1599__SBML_DOT(SBML_DOT__peg_._1890.
- ATP + Thymidine <-> ADP + H+ + dTMP in the cytosol. ATP:thymidine 5'-phosphotransferase (EC 2.7.1.21), encoded by 1599__SBML_DOT(SBML_DOT__peg_._1751.
- ATP + H+ + dTMP <-> ADP + dTDP in the cytosol. ATP:dTMP phosphotransferase (EC 2.7.4.12, 2.7.4.13, 2.7.4.9), encoded by 1599__SBML_DOT(SBML_DOT__peg_._645 or 1599__SBML_DOT(SBML_DOT__peg_._804.
- UDP + trdrd -> H2O + dUDP + trdox in the cytosol. 2'-Deoxyuridine 5'-diphosphate:oxidized-thioredoxin 2'-oxidoreductase (EC 1.17.4.1), encoded by 1599__SBML_DOT(SBML_DOT__peg_._1699 and 1599__SBML_DOT(SBML_DOT__peg_._1700 and 1599__SBML_DOT(SBML_DOT__peg_._530.
- H2O + H+ + dCMP -> NH3 + dUMP in the cytosol. dCMP aminohydrolase (EC 3.5.4.12), encoded by 1599__SBML_DOT(SBML_DOT__peg_._1824.
- H2O + S-Dihydroorotate <-> H+ + N-Carbamoyl-L-aspartate in the cytosol. (S)-Dihydroorotate amidohydrolase (EC 3.5.2.3), encoded by 1599__SBML_DOT(SBML_DOT__peg_._1687.
- ITP + Cytidine <-> CMP + H+ + IDP in the cytosol. ITP:cytidine 5'-phosphotransferase (EC 2.7.1.48), encoded by 1599__SBML_DOT(SBML_DOT__peg_._1876.
- ITP + Uridine <-> H+ + IDP + UMP in the cytosol. ITP:uridine 5'-phosphotransferase (EC 2.7.1.48), encoded by 1599__SBML_DOT(SBML_DOT__peg_._1519.
- GTP + Uridine <-> GDP + H+ + UMP in the cytosol. GTP:uridine 5'-phosphotransferase (EC 2.7.1.48), encoded by 1599__SBML_DOT(SBML_DOT__peg_._1519.
- ATP + H+ + UMP <-> ADP + UDP in the cytosol. ATP:UMP phosphotransferase (EC 2.7.4.14, 2.7.4.22, 2.7.4.4), encoded by 1599__SBML_DOT(SBML_DOT__peg_._967 or 1599__SBML_DOT(SBML_DOT__peg_._271.
- ATP + Uridine <-> ADP + H+ + UMP in the cytosol. ATP:uridine 5'-phosphotransferase (EC 2.7.1.48), encoded by 1599__SBML_DOT(SBML_DOT__peg_._1519.
- GTP + Cytidine <-> GDP + CMP + H+ in the cytosol. GTP:cytidine 5'-phosphotransferase (EC 2.7.1.-, 2.7.1.48), encoded by 1599__SBML_DOT(SBML_DOT__peg_._1519.
- H2O + ATP + L-Glutamine + UTP -> ADP + Phosphate + L-Glutamate + CTP + 2 H+ in the cytosol. UTP:L-glutamine amido-ligase (ADP-forming) (EC 6.3.4.2), encoded by 1599__SBML_DOT(SBML_DOT__peg_._1332.
- ATP + NH3 + UTP <-> ADP + Phosphate + CTP + 2 H+ in the cytosol. UTP:ammonia ligase(ADP-forming) (EC 6.3.4.2), encoded by 1599__SBML_DOT(SBML_DOT__peg_._1332.
- H2O + H+ + 5-Methylcytosine -> NH3 + Thymine in the cytosol. 5-Methylcytosine aminohydrolase (EC 3.5.4.1), encoded by 1599__SBML_DOT(SBML_DOT__peg_._734.
- H2O + 2 ATP + L-Glutamine + H2CO3 -> 2 ADP + Phosphate + L-Glutamate + 2 H+ + Carbamoylphosphate in the cytosol. hydrogen-carbonate:L-glutamine amido-ligase (ADP-forming, carbamate-phosphorylating) (EC 6.3.5.5), encoded by 1599__SBML_DOT(SBML_DOT__peg_._1685 and 1599__SBML_DOT(SBML_DOT__peg_._1686.
- L-Aspartate + Carbamoylphosphate -> Phosphate + H+ + N-Carbamoyl-L-aspartate in the cytosol. Carbamoyl-phosphate:L-aspartate carbamoyltransferase (EC 2.1.3.2), encoded by 1599__SBML_DOT(SBML_DOT__peg_._1688.
- ATP + Cytidine <-> ADP + CMP + H+ in the cytosol. ATP:cytidine 5'-phosphotransferase (EC 2.7.1.-, 2.7.1.213, 2.7.1.48), encoded by 1599__SBML_DOT(SBML_DOT__peg_._1519.
- UTP + Cytidine <-> UDP + CMP + H+ in the cytosol. UTP:cytidine 5'-phosphotransferase (EC 2.7.1.48), encoded by 1599__SBML_DOT(SBML_DOT__peg_._1519.
- H2O + H+ + Deoxycytidine -> NH3 + Deoxyuridine in the cytosol. Deoxycytidine aminohydrolase (EC 3.5.4.14, 3.5.4.5), encoded by 1599__SBML_DOT(SBML_DOT__peg_._262.
- Phosphate + Deoxyuridine <-> Uracil + deoxyribose-1-phosphate in the cytosol. deoxyuridine:orthophosphate 2-deoxy-D-ribosyltransferase (EC 2.4.2.1, 2.4.2.23, 2.4.2.3), encoded by 1599__SBML_DOT(SBML_DOT__peg_._383 or 1599__SBML_DOT(SBML_DOT__peg_._387.
- Uracil + ribose-5-phosphate -> H2O + Pseudouridine 5'-phosphate in the cytosol. uracil hydro-lyase (adding D-ribose 5-phosphate;pseudouridine-5'-phosphate-forming) (EC 3.2.-.-, 4.2.1.70), encoded by (1599__SBML_DOT(SBML_DOT__peg_._1577 or 1599__SBML_DOT(SBML_DOT__peg_._1691 or 1599__SBML_DOT(SBML_DOT__peg_._208) and 1599__SBML_DOT(SBML_DOT__peg_._1460 and 1599__SBML_DOT(SBML_DOT__peg_._1870.
- Uracil + PRPP -> PPi + H+ + UMP in the cytosol. UMP:diphosphate phospho-alpha-D-ribosyltransferase (EC 2.4.2.9), encoded by 1599__SBML_DOT(SBML_DOT__peg_._1690 and 1599__SBML_DOT(SBML_DOT__peg_._1756.
- Phosphate + Uridine <-> Uracil + Ribose 1-phosphate in the cytosol. Uridine:phosphate alpha-D-ribosyltransferase (EC 2.4.2.2, 2.4.2.3), encoded by 1599__SBML_DOT(SBML_DOT__peg_._387.
- Phosphate + Cytidine <-> Cytosine + Ribose 1-phosphate in the cytosol. Cytidine:orthophosphate alpha-D-ribosyltransferase (EC 2.4.2.2), encoded by 1599__SBML_DOT(SBML_DOT__peg_._387.
- H2O + H+ + Cytosine -> NH3 + Uracil in the cytosol. Cytosine aminohydrolase (EC 3.5.4.1), encoded by 1599__SBML_DOT(SBML_DOT__peg_._734.
- O2 + S-Dihydroorotate -> H2O2 + Orotate in the cytosol. (S)-dihydroorotate:fumarate oxidoreductase (EC 1.3.3.1, 1.3.98.1), encoded by 1599__SBML_DOT(SBML_DOT__peg_._430.
- PRPP + Orotate -> PPi + H+ + Orotidylic acid in the cytosol. Orotidine-5'-phosphate:diphosphate phospho-alpha-D-ribosyl-transferase (EC 2.4.2.10), encoded by 1599__SBML_DOT(SBML_DOT__peg_._1681 or 1599__SBML_DOT(SBML_DOT__peg_._247.
- H+ + Orotidylic acid -> CO2 + UMP in the cytosol. orotidine-5'-phosphate carboxy-lyase (UMP-forming) (EC 4.1.1.23), encoded by 1599__SBML_DOT(SBML_DOT__peg_._1682.
- H2O + H+ + Cytidine -> NH3 + Uridine in the cytosol. Cytidine aminohydrolase (EC 3.5.4.5), encoded by 1599__SBML_DOT(SBML_DOT__peg_._262.

Genes: 1599__SBML_DOT, SBML_DOT__peg_._1876, SBML_DOT__peg_._690, SBML_DOT__peg_._1682, SBML_DOT__peg_._734, SBML_DOT__peg_._1824, SBML_DOT__peg_._1681, SBML_DOT__peg_._247, SBML_DOT__peg_._1687, SBML_DOT__peg_._1519, SBML_DOT__peg_._1751, SBML_DOT__peg_._1577, SBML_DOT__peg_._1691, SBML_DOT__peg_._208, SBML_DOT__peg_._1460, SBML_DOT__peg_._1870, SBML_DOT__peg_._1690, SBML_DOT__peg_._1756, SBML_DOT__peg_._1332, SBML_DOT__peg_._1688, SBML_DOT__peg_._1685, SBML_DOT__peg_._1686, SBML_DOT__peg_._387, SBML_DOT__peg_._271, SBML_DOT__peg_._262, SBML_DOT__peg_._430, SBML_DOT__peg_._1699, SBML_DOT__peg_._1700, SBML_DOT__peg_._530, SBML_DOT__peg_._967, SBML_DOT__peg_._383, SBML_DOT__peg_._1390, SBML_DOT__peg_._1450, SBML_DOT__peg_._645, SBML_DOT__peg_._804, SBML_DOT__peg_._1044, SBML_DOT__peg_._47, SBML_DOT__peg_._1890